# Cardiolipin Biosynthesis CL(18:2(9Z,12Z)/18:2(9Z,12Z)/16:1(9Z)/16:0) (SMP0217633)

Organism: Homo sapiens
Category: Metabolite Pathway / Metabolic

## Summary
Cardiolipin (CL) is an important component of the inner mitochondrial membrane where it constitutes about 20% of the total lipid composition. It is essential for the optimal function of numerous enzymes that are involved in mitochondrial energy metabolism (Wikipedia). Cardiolipin biosynthesis occurs mainly in the mitochondria, but there also exists an alternative synthesis route for CDP-diacylglycerol that takes place in the endoplasmic reticulum. This second route may supplement this pathway. All membrane-localized enzymes are coloured dark green in the image. First, dihydroxyacetone phosphate (or glycerone phosphate) from glycolysis is used by the cytosolic enzyme glycerol-3-phosphate dehydrogenase [NAD(+)] to synthesize sn-glycerol 3-phosphate. Second, the mitochondrial outer membrane enzyme glycerol-3-phosphate acyltransferase esterifies an acyl-group to the sn-1 position of sn-glycerol 3-phosphate to form 1-acyl-sn-glycerol 3-phosphate (lysophosphatidic acid or LPA). Third, the enzyme 1-acyl-sn-glycerol-3-phosphate acyltransferase converts LPA into phosphatidic acid (PA or 1,2-diacyl-sn-glycerol 3-phosphate) by esterifying an acyl-group to the sn-2 position of the glycerol backbone. PA is then transferred to the inner mitochondrial membrane to continue cardiolipin synthesis. Fourth, magnesium-dependent phosphatidate cytidylyltransferase catalyzes the conversion of PA into CDP-diacylglycerol. Fifth, CDP-diacylglycerol--glycerol-3-phosphate 3-phosphatidyltransferase synthesizes phosphatidylglycerophosphate (PGP). Sixth, phosphatidylglycerophosphatase and protein-tyrosine phosphatase dephosphorylates PGP to form phosphatidylglycerol (PG). Last, cardiolipin synthase catalyzes the synthesis of cardiolipin by transferring a phosphatidyl group from a second CDP-diacylglycerol to PG. It requires a divalent metal cation cofactor.

## References
PMID 16678169, PMID 21173190, PMID 22409430, PMID 18238778, PMID 16460752, PMID 24549054, PMID 7772607, PMID 14702039, PMID 17974005